Pathway: Biosynthesis of amino acids - Afipia carboxidovorans OM5 (Goettingen)
KEGG pathway ocg01230
Organism: Afipia carboxidovorans OM5 (Goettingen) (Prokaryotes > Bacteria > Alphaproteobacteria > Afipia)
The steps and any description are KEGG's general ones. This genome's genes are matched to them by orthology.
Class: Pathway map

Valine/isoleucine biosynthesis, pyruvate => valine / 2-oxobutanoate => isoleucine (module M00019, complete in this genome):
1) Pyruvate => (S)-2-Acetolactate. (S)-2-Acetolactate + CO2 <=> 2 Pyruvate (R00226, EC 2.2.1.6). Catalysed by acetolactate synthase I/II/III large subunit: ilvI (OCA5_c26840); acetolactate synthase I/III small subunit: ilvH (OCA5_c26830).
2) (S)-2-Acetolactate <=> 3-Hydroxy-3-methyl-2-oxobutanoic acid (R05071, EC 1.1.1.86). Catalysed by ketol-acid reductoisomerase: ilvC (OCA5_c26820).
3) 3-Hydroxy-3-methyl-2-oxobutanoic acid => (R)-2,3-Dihydroxy-3-methylbutanoate. (R)-2,3-Dihydroxy-3-methylbutanoate + NADP+ <=> 3-Hydroxy-3-methyl-2-oxobutanoic acid + NADPH + H+ (R04440, EC 1.1.1.86). Catalysed by ketol-acid reductoisomerase: ilvC.
* Alternative to steps 2-3: (S)-2-Acetolactate => (R)-2,3-Dihydroxy-3-methylbutanoate. (R)-2,3-Dihydroxy-3-methylbutanoate + NADP+ <=> (S)-2-Acetolactate + NADPH + H+ (R04439, EC 1.1.1.86). Catalysed by ketol-acid reductoisomerase: ilvC.
4) (R)-2,3-Dihydroxy-3-methylbutanoate => 3-Methyl-2-oxobutanoic acid. (R)-2,3-Dihydroxy-3-methylbutanoate <=> 3-Methyl-2-oxobutanoic acid + H2O (R04441, EC 4.2.1.9). Catalysed by dihydroxy-acid dehydratase: ilvD1 (OCA5_c00710), ilvD2 (OCA5_c17540), ilvD3 (OCA5_c19530).
5) 3-Methyl-2-oxobutanoic acid <=> L-Valine. L-Valine + 2-Oxoglutarate <=> 3-Methyl-2-oxobutanoic acid + L-Glutamate (R01214, EC 2.6.1.42). Catalysed by branched-chain amino acid aminotransferase: ilvE (OCA5_c09060), OCA5_c27500.
6) New starting compound: 2-Oxobutanoate => (S)-2-Aceto-2-hydroxybutanoate. Pyruvate + 2-Oxobutanoate <=> (S)-2-Aceto-2-hydroxybutanoate + CO2 (R08648, EC 2.2.1.6). Catalysed by acetolactate synthase I/II/III large subunit: ilvI; acetolactate synthase I/III small subunit: ilvH.
7) (S)-2-Aceto-2-hydroxybutanoate <=> (R)-3-Hydroxy-3-methyl-2-oxopentanoate (R05069, EC 1.1.1.86). Catalysed by ketol-acid reductoisomerase: ilvC.
8) (R)-3-Hydroxy-3-methyl-2-oxopentanoate => (R)-2,3-Dihydroxy-3-methylpentanoate. (R)-2,3-Dihydroxy-3-methylpentanoate + NADP+ <=> (R)-3-Hydroxy-3-methyl-2-oxopentanoate + NADPH + H+ (R05068, EC 1.1.1.86). Catalysed by ketol-acid reductoisomerase: ilvC.
9) (R)-2,3-Dihydroxy-3-methylpentanoate => (S)-3-Methyl-2-oxopentanoic acid. (R)-2,3-Dihydroxy-3-methylpentanoate <=> (S)-3-Methyl-2-oxopentanoic acid + H2O (R05070, EC 4.2.1.9). Catalysed by dihydroxy-acid dehydratase: ilvD1, ilvD2, ilvD3.
10) (S)-3-Methyl-2-oxopentanoic acid <=> L-Isoleucine. L-Isoleucine + 2-Oxoglutarate <=> (S)-3-Methyl-2-oxopentanoic acid + L-Glutamate (R02199, EC 2.6.1.42). Catalysed by branched-chain amino acid aminotransferase: ilvE, OCA5_c27500.

Lysine biosynthesis, succinyl-DAP pathway, aspartate => lysine (module M00016, complete in this genome):
1) L-Aspartate => 4-Phospho-L-aspartate. ATP + L-Aspartate <=> ADP + 4-Phospho-L-aspartate (R00480, EC 2.7.2.4). Catalysed by aspartate kinase: OCA5_c04150.
2) 4-Phospho-L-aspartate => L-Aspartate 4-semialdehyde. L-Aspartate 4-semialdehyde + Orthophosphate + NADP+ <=> 4-Phospho-L-aspartate + NADPH + H+ (R02291, EC 1.2.1.11). Catalysed by aspartate-semialdehyde dehydrogenase: asd (OCA5_c02410).
3) L-Aspartate 4-semialdehyde => (2S,4S)-4-Hydroxy-2,3,4,5-tetrahydrodipicolinate. L-Aspartate 4-semialdehyde + Pyruvate <=> (2S,4S)-4-Hydroxy-2,3,4,5-tetrahydrodipicolinate + H2O (R10147, EC 4.3.3.7). Catalysed by 4-hydroxy-tetrahydrodipicolinate synthase: dapA2 (OCA5_c21860), OCA5_c22890.
4) (2S,4S)-4-Hydroxy-2,3,4,5-tetrahydrodipicolinate => 2,3,4,5-Tetrahydrodipicolinate. 2,3,4,5-Tetrahydrodipicolinate + NAD+ + H2O <=> (2S,4S)-4-Hydroxy-2,3,4,5-tetrahydrodipicolinate + NADH + H+ (R04198, EC 1.17.1.8). Catalysed by 4-hydroxy-tetrahydrodipicolinate reductase: dapB (OCA5_c01090). Alternatively: 2,3,4,5-Tetrahydrodipicolinate + NADP+ + H2O <=> (2S,4S)-4-Hydroxy-2,3,4,5-tetrahydrodipicolinate + NADPH + H+ (R04199, EC 1.17.1.8). Catalysed by 4-hydroxy-tetrahydrodipicolinate reductase: dapB.
5) 2,3,4,5-Tetrahydrodipicolinate => N-Succinyl-2-L-amino-6-oxoheptanedioate. Succinyl-CoA + 2,3,4,5-Tetrahydrodipicolinate + H2O <=> CoA + N-Succinyl-2-L-amino-6-oxoheptanedioate (R04365, EC 2.3.1.117). Catalysed by 2,3,4,5-tetrahydropyridine-2,6-dicarboxylate N-succinyltransferase: dapD (OCA5_c06050).
6) N-Succinyl-2-L-amino-6-oxoheptanedioate => N-Succinyl-LL-2,6-diaminoheptanedioate. N-Succinyl-LL-2,6-diaminoheptanedioate + 2-Oxoglutarate <=> N-Succinyl-2-L-amino-6-oxoheptanedioate + L-Glutamate (R04475, EC 2.6.1.17). Catalysed by acetylornithine/N-succinyldiaminopimelate aminotransferase: argD (OCA5_c32940); N-succinyldiaminopimelate aminotransferase: ybdL (OCA5_c15520).
7) N-Succinyl-LL-2,6-diaminoheptanedioate => LL-2,6-Diaminoheptanedioate. N-Succinyl-LL-2,6-diaminoheptanedioate + H2O <=> Succinate + LL-2,6-Diaminoheptanedioate (R02734, EC 3.5.1.18). Catalysed by succinyl-diaminopimelate desuccinylase: dapE (OCA5_c06040), OCA5_c07620.
8) LL-2,6-Diaminoheptanedioate <=> meso-2,6-Diaminoheptanedioate (R02735, EC 5.1.1.7). Catalysed by diaminopimelate epimerase: dapF (OCA5_c02550).
9) meso-2,6-Diaminoheptanedioate => L-Lysine. meso-2,6-Diaminoheptanedioate <=> L-Lysine + CO2 (R00451, EC 4.1.1.20). Catalysed by diaminopimelate decarboxylase: lysA (OCA5_c31900).

Histidine biosynthesis, PRPP => histidine (module M00026, complete in this genome):
1) 5-Phospho-alpha-D-ribose 1-diphosphate => 1-(5-Phospho-D-ribosyl)-ATP. 1-(5-Phospho-D-ribosyl)-ATP + Diphosphate <=> ATP + 5-Phospho-alpha-D-ribose 1-diphosphate (R01071, EC 2.4.2.17). Catalysed by ATP phosphoribosyltransferase: hisG (OCA5_c08520); ATP phosphoribosyltransferase regulatory subunit: hisZ (OCA5_c08530).
2) 1-(5-Phospho-D-ribosyl)-ATP => Phosphoribosyl-AMP. 1-(5-Phospho-D-ribosyl)-ATP + H2O <=> Phosphoribosyl-AMP + Diphosphate (R04035, EC 3.6.1.31). Catalysed by phosphoribosyl-ATP pyrophosphohydrolase: hisE (OCA5_c01310), OCA5_c07460.
3) Phosphoribosyl-AMP => 5-(5-Phospho-D-ribosylaminoformimino)-1-(5-phosphoribosyl)-imidazole-4-carboxamide. Phosphoribosyl-AMP + H2O <=> 5-(5-Phospho-D-ribosylaminoformimino)-1-(5-phosphoribosyl)-imidazole-4-carboxamide (R04037, EC 3.5.4.19). Catalysed by phosphoribosyl-AMP cyclohydrolase: hisI (OCA5_c23770).
4) 5-(5-Phospho-D-ribosylaminoformimino)-1-(5-phosphoribosyl)-imidazole-4-carboxamide <=> N-(5'-Phospho-D-1'-ribulosylformimino)-5-amino-1-(5''-phospho-D-ribosyl)-4-imidazolecarboxamide (R04640, EC 5.3.1.16). Catalysed by phosphoribosylformimino-5-aminoimidazole carboxamide ribotide isomerase: hisA (OCA5_c01330).
5) N-(5'-Phospho-D-1'-ribulosylformimino)-5-amino-1-(5''-phospho-D-ribosyl)-4-imidazolecarboxamide => D-erythro-1-(Imidazol-4-yl)glycerol 3-phosphate. N-(5'-Phospho-D-1'-ribulosylformimino)-5-amino-1-(5''-phospho-D-ribosyl)-4-imidazolecarboxamide + L-Glutamine <=> D-erythro-1-(Imidazol-4-yl)glycerol 3-phosphate + 1-(5'-Phosphoribosyl)-5-amino-4-imidazolecarboxamide + L-Glutamate (R04558, EC 4.3.2.10). Catalysed by imidazole glycerol-phosphate synthase subunit HisF: hisF (OCA5_c01320); imidazole glycerol-phosphate synthase subunit HisH: hisH (OCA5_c01340).
6) D-erythro-1-(Imidazol-4-yl)glycerol 3-phosphate => 3-(Imidazol-4-yl)-2-oxopropyl phosphate. D-erythro-1-(Imidazol-4-yl)glycerol 3-phosphate <=> 3-(Imidazol-4-yl)-2-oxopropyl phosphate + H2O (R03457, EC 4.2.1.19). Catalysed by imidazoleglycerol-phosphate dehydratase: hisB (OCA5_c01360).
7) 3-(Imidazol-4-yl)-2-oxopropyl phosphate => L-Histidinol phosphate. L-Histidinol phosphate + 2-Oxoglutarate <=> 3-(Imidazol-4-yl)-2-oxopropyl phosphate + L-Glutamate (R03243, EC 2.6.1.9). Catalysed by histidinol-phosphate aminotransferase: hisC (OCA5_c31790).
8) L-Histidinol phosphate => L-Histidinol. L-Histidinol phosphate + H2O <=> L-Histidinol + Orthophosphate (R03013, EC 3.1.3.15). Catalysed by histidinol-phosphatase: OCA5_c30090.
9) L-Histidinol => L-Histidinal. L-Histidinol + NAD+ <=> L-Histidinal + NADH + H+ (R03012, EC 1.1.1.23). Catalysed by histidinol dehydrogenase: hisD (OCA5_c32200).
10) L-Histidinal => L-Histidine. L-Histidinal + H2O + NAD+ <=> L-Histidine + NADH + H+ (R01163, EC 1.1.1.23). Catalysed by histidinol dehydrogenase: hisD.

Shikimate pathway, phosphoenolpyruvate + erythrose-4P => chorismate (module M00022, complete in this genome):
1) Phosphoenolpyruvate + D-Erythrose 4-phosphate => 2-Dehydro-3-deoxy-D-arabino-heptonate 7-phosphate. Phosphoenolpyruvate + D-Erythrose 4-phosphate + H2O <=> 2-Dehydro-3-deoxy-D-arabino-heptonate 7-phosphate + Orthophosphate (R01826, EC 2.5.1.54). Catalysed by 3-deoxy-7-phosphoheptulonate synthase: OCA5_c15360.
2) 2-Dehydro-3-deoxy-D-arabino-heptonate 7-phosphate => 3-Dehydroquinate. 2-Dehydro-3-deoxy-D-arabino-heptonate 7-phosphate <=> 3-Dehydroquinate + Orthophosphate (R03083, EC 4.2.3.4). Catalysed by 3-dehydroquinate synthase: aroB (OCA5_c04340).
3) 3-Dehydroquinate => 3-Dehydroshikimate. 3-Dehydroquinate <=> 3-Dehydroshikimate + H2O (R03084, EC 4.2.1.10). Catalysed by 3-dehydroquinate dehydratase II: aroQ (OCA5_c20430).
4) 3-Dehydroshikimate => Shikimate. Shikimate + NADP+ <=> 3-Dehydroshikimate + NADPH + H+ (R02413, EC 1.1.1.25). Catalysed by shikimate dehydrogenase: aroE (OCA5_c09400).
5) Shikimate => Shikimate 3-phosphate. ATP + Shikimate <=> ADP + Shikimate 3-phosphate (R02412, EC 2.7.1.71). Catalysed by shikimate kinase: aroK (OCA5_c04330).
6) Shikimate 3-phosphate => 5-O-(1-Carboxyvinyl)-3-phosphoshikimate. Phosphoenolpyruvate + Shikimate 3-phosphate <=> Orthophosphate + 5-O-(1-Carboxyvinyl)-3-phosphoshikimate (R03460, EC 2.5.1.19). Catalysed by 3-phosphoshikimate 1-carboxyvinyltransferase: aroA (OCA5_c00660).
7) 5-O-(1-Carboxyvinyl)-3-phosphoshikimate => Chorismate. 5-O-(1-Carboxyvinyl)-3-phosphoshikimate <=> Chorismate + Orthophosphate (R01714, EC 4.2.3.5). Catalysed by chorismate synthase: aroC (OCA5_c11820).

Tryptophan biosynthesis, chorismate => tryptophan (module M00023, complete in this genome):
1) Chorismate => Anthranilate. Chorismate + Ammonia <=> Anthranilate + Pyruvate + H2O (R00985, EC 4.1.3.27). Catalysed by anthranilate synthase: trpE(G) (OCA5_c10970). Alternatively: Chorismate + L-Glutamine <=> Anthranilate + Pyruvate + L-Glutamate (R00986, EC 4.1.3.27). Catalysed by anthranilate synthase: trpE(G).
2) Anthranilate => N-(5-Phospho-D-ribosyl)anthranilate. N-(5-Phospho-D-ribosyl)anthranilate + Diphosphate <=> Anthranilate + 5-Phospho-alpha-D-ribose 1-diphosphate (R01073, EC 2.4.2.18). Catalysed by anthranilate phosphoribosyltransferase: trpD (OCA5_c17300).
3) N-(5-Phospho-D-ribosyl)anthranilate <=> 1-(2-Carboxyphenylamino)-1-deoxy-D-ribulose 5-phosphate (R03509, EC 5.3.1.24). Catalysed by phosphoribosylanthranilate isomerase: trpF (OCA5_c00580).
4) 1-(2-Carboxyphenylamino)-1-deoxy-D-ribulose 5-phosphate => Indoleglycerol phosphate. 1-(2-Carboxyphenylamino)-1-deoxy-D-ribulose 5-phosphate <=> Indoleglycerol phosphate + CO2 + H2O (R03508, EC 4.1.1.48). Catalysed by indole-3-glycerol phosphate synthase: trpC (OCA5_c17290).
5) Indoleglycerol phosphate => L-Tryptophan. L-Serine + Indoleglycerol phosphate <=> L-Tryptophan + D-Glyceraldehyde 3-phosphate + H2O (R02722, EC 4.2.1.20). Catalysed by tryptophan synthase alpha chain: trpA (OCA5_c00560); tryptophan synthase beta chain: trpB (OCA5_c00570).

Glycolysis, core module involving three-carbon compounds (module M00002, complete in this genome):
1) Glycerone phosphate <=> D-Glyceraldehyde 3-phosphate. D-Glyceraldehyde 3-phosphate <=> Glycerone phosphate (R01015, EC 5.3.1.1). Catalysed by triosephosphate isomerase (TIM): tpiA (OCA5_c17320).
2) D-Glyceraldehyde 3-phosphate <=> 3-Phospho-D-glyceroyl phosphate. D-Glyceraldehyde 3-phosphate + Orthophosphate + NAD+ <=> 3-Phospho-D-glyceroyl phosphate + NADH + H+ (R01061, EC 1.2.1.12). Catalysed by glyceraldehyde 3-phosphate dehydrogenase (phosphorylating): gapA (OCA5_c08060), gap (OCA5_pHCG300440).
3) 3-Phospho-D-glyceroyl phosphate <=> 3-Phospho-D-glycerate. ATP + 3-Phospho-D-glycerate <=> ADP + 3-Phospho-D-glyceroyl phosphate (R01512, EC 2.7.2.3). Catalysed by phosphoglycerate kinase: pgk (OCA5_c08050), pgk (OCA5_pHCG300450).
4) 3-Phospho-D-glycerate <=> 2-Phospho-D-glycerate. 2-Phospho-D-glycerate <=> 3-Phospho-D-glycerate (R01518, EC 5.4.2.11). Catalysed by 2,3-bisphosphoglycerate-dependent phosphoglycerate mutase: gpmA (OCA5_c01080).
5) 2-Phospho-D-glycerate <=> Phosphoenolpyruvate. 2-Phospho-D-glycerate <=> Phosphoenolpyruvate + H2O (R00658, EC 4.2.1.11). Catalysed by enolase 1/2/3: eno (OCA5_c17420).
6) Phosphoenolpyruvate => Pyruvate. ATP + Pyruvate <=> ADP + Phosphoenolpyruvate (R00200, EC 2.7.1.40). Catalysed by pyruvate kinase: ttuE (OCA5_c15030), pyk (OCA5_c28810).

Threonine biosynthesis, aspartate => homoserine => threonine (module M00018, complete in this genome):
1) L-Aspartate => 4-Phospho-L-aspartate. Reaction R00480 (OCA5_c04150), as in step 1 of module M00016.
2) 4-Phospho-L-aspartate => L-Aspartate 4-semialdehyde. Reaction R02291 (asd), as in step 2 of module M00016.
3) L-Aspartate 4-semialdehyde => L-Homoserine. L-Homoserine + NAD+ <=> L-Aspartate 4-semialdehyde + NADH + H+ (R01773, EC 1.1.1.3). Catalysed by homoserine dehydrogenase: hom (OCA5_c20100). Alternatively: L-Homoserine + NADP+ <=> L-Aspartate 4-semialdehyde + NADPH + H+ (R01775, EC 1.1.1.3). Catalysed by homoserine dehydrogenase: hom.
4) L-Homoserine => O-Phospho-L-homoserine. ATP + L-Homoserine <=> ADP + O-Phospho-L-homoserine (R01771, EC 2.7.1.39). Catalysed by homoserine kinase type II: thrB (OCA5_c07880).
5) O-Phospho-L-homoserine => L-Threonine. O-Phospho-L-homoserine + H2O <=> L-Threonine + Orthophosphate (R01466, EC 4.2.3.1). Catalysed by threonine synthase: thrC (OCA5_c32570).

Ornithine biosynthesis, glutamate => ornithine (module M00028, complete in this genome):
1) L-Glutamate => N-Acetyl-L-glutamate. Acetyl-CoA + L-Glutamate <=> CoA + N-Acetyl-L-glutamate (R00259, EC 2.3.1.1). Catalysed by glutamate N-acetyltransferase / amino-acid N-acetyltransferase: argJ (OCA5_c04250).
2) N-Acetyl-L-glutamate => N-Acetyl-L-glutamate 5-phosphate. ATP + N-Acetyl-L-glutamate <=> ADP + N-Acetyl-L-glutamate 5-phosphate (R02649, EC 2.7.2.8). Catalysed by acetylglutamate kinase: argB (OCA5_c06070).
3) N-Acetyl-L-glutamate 5-phosphate => N-Acetyl-L-glutamate 5-semialdehyde. N-Acetyl-L-glutamate 5-semialdehyde + Orthophosphate + NADP+ <=> N-Acetyl-L-glutamate 5-phosphate + NADPH + H+ (R03443, EC 1.2.1.38). Catalysed by N-acetyl-gamma-glutamyl-phosphate reductase: argC (OCA5_c20150).
4) N-Acetyl-L-glutamate 5-semialdehyde => N-Acetylornithine. N-Acetylornithine + 2-Oxoglutarate <=> N-Acetyl-L-glutamate 5-semialdehyde + L-Glutamate (R02283, EC 2.6.1.11). Catalysed by acetylornithine/N-succinyldiaminopimelate aminotransferase: argD.
5) N-Acetylornithine => L-Ornithine. N-Acetylornithine + L-Glutamate <=> L-Ornithine + N-Acetyl-L-glutamate (R02282, EC 2.3.1.35). Catalysed by glutamate N-acetyltransferase / amino-acid N-acetyltransferase: argJ.

Pentose phosphate pathway, non-oxidative phase, fructose-6P => ribose-5P (module M00007, complete in this genome):
1) D-Fructose 6-phosphate + D-Glyceraldehyde 3-phosphate <=> D-Erythrose 4-phosphate + D-Xylulose 5-phosphate (R01067, EC 2.2.1.1). Catalysed by transketolase: tktA (OCA5_c08070), tkt (OCA5_c28900), cbbT (OCA5_pHCG300430).
2) D-Erythrose 4-phosphate + D-Fructose 6-phosphate <=> Sedoheptulose 7-phosphate + D-Glyceraldehyde 3-phosphate. Sedoheptulose 7-phosphate + D-Glyceraldehyde 3-phosphate <=> D-Erythrose 4-phosphate + D-Fructose 6-phosphate (R08575, EC 2.2.1.2). Catalysed by transaldolase / glucose-6-phosphate isomerase: tal (OCA5_c28910).
3) Sedoheptulose 7-phosphate + D-Glyceraldehyde 3-phosphate <=> D-Ribose 5-phosphate + D-Xylulose 5-phosphate (R01641, EC 2.2.1.1). Catalysed by transketolase: tktA, tkt, cbbT.
4) D-Xylulose 5-phosphate <=> D-Ribulose 5-phosphate. D-Ribulose 5-phosphate <=> D-Xylulose 5-phosphate (R01529, EC 5.1.3.1). Catalysed by ribulose-phosphate 3-epimerase: rpe (OCA5_c25240), cbbE (OCA5_pHCG300500).
5) D-Ribulose 5-phosphate <=> D-Ribose 5-phosphate. D-Ribose 5-phosphate <=> D-Ribulose 5-phosphate (R01056, EC 5.3.1.6). Catalysed by ribose 5-phosphate isomerase A: rpiA (OCA5_c15310).

Serine biosynthesis, glycerate-3P => serine (module M00020, complete in this genome):
1) 3-Phospho-D-glycerate <=> 3-Phosphonooxypyruvate. 3-Phospho-D-glycerate + NAD+ <=> 3-Phosphonooxypyruvate + NADH + H+ (R01513, EC 1.1.1.95). Catalysed by D-3-phosphoglycerate dehydrogenase / 2-oxoglutarate reductase: serA2 (OCA5_c09490).
2) 3-Phosphonooxypyruvate <=> O-Phospho-L-serine. O-Phospho-L-serine + 2-Oxoglutarate <=> 3-Phosphonooxypyruvate + L-Glutamate (R04173, EC 2.6.1.52). Catalysed by phosphoserine aminotransferase: serC (OCA5_c09480).
3) O-Phospho-L-serine => L-Serine. O-Phospho-L-serine + H2O <=> L-Serine + Orthophosphate (R00582, EC 3.1.3.3). Catalysed by phosphoserine phosphatase: serB (OCA5_c26900).

Citrate cycle, first carbon oxidation, oxaloacetate => 2-oxoglutarate (module M00010, complete in this genome):
1) Oxaloacetate + Acetyl-CoA => Citrate. Citrate + CoA <=> Acetyl-CoA + H2O + Oxaloacetate (R00351, EC 2.3.3.1, 2.3.3.5). Catalysed by citrate synthase: gltA (OCA5_c20530); 2-methylcitrate synthase: prpC (OCA5_c10230).
2) Citrate => Isocitrate. Citrate <=> cis-Aconitate + H2O (R01325, EC 4.2.1.3). Catalysed by aconitate hydratase A / 2-methylisocitrate dehydratase: acnA (OCA5_c33730). Then: Isocitrate <=> cis-Aconitate + H2O (R01900, EC 4.2.1.3). Catalysed by aconitate hydratase A / 2-methylisocitrate dehydratase: acnA. Alternatively: Citrate <=> Isocitrate (R01324, EC 4.2.1.3). Catalysed by aconitate hydratase A / 2-methylisocitrate dehydratase: acnA.
3) Isocitrate => 2-Oxoglutarate. Isocitrate + NADP+ <=> Oxalosuccinate + NADPH + H+ (R01899, EC 1.1.1.42). Catalysed by isocitrate dehydrogenase: icd (OCA5_c25440). Then: Oxalosuccinate <=> 2-Oxoglutarate + CO2 (R00268, EC 1.1.1.42). Catalysed by isocitrate dehydrogenase: icd. Alternatively: Isocitrate + NADP+ <=> 2-Oxoglutarate + CO2 + NADPH + H+ (R00267, EC 1.1.1.42). Catalysed by isocitrate dehydrogenase: icd.

Proline biosynthesis, glutamate => proline (module M00015, complete in this genome):
1) L-Glutamate => L-Glutamyl 5-phosphate. ATP + L-Glutamate <=> ADP + L-Glutamyl 5-phosphate (R00239, EC 2.7.2.11). Catalysed by glutamate 5-kinase: proB (OCA5_c33380).
2) L-Glutamyl 5-phosphate => L-Glutamate 5-semialdehyde. L-Glutamate 5-semialdehyde + Orthophosphate + NADP+ <=> L-Glutamyl 5-phosphate + NADPH + H+ (R03313, EC 1.2.1.41). Catalysed by glutamate-5-semialdehyde dehydrogenase: proA (OCA5_c33390).
3) L-Glutamate 5-semialdehyde => (S)-1-Pyrroline-5-carboxylate. L-Glutamate 5-semialdehyde <=> (S)-1-Pyrroline-5-carboxylate + H2O (R03314). Non-enzymatic.
4) (S)-1-Pyrroline-5-carboxylate => L-Proline. L-Proline + NADP+ <=> (S)-1-Pyrroline-5-carboxylate + NADPH + H+ (R01251, EC 1.5.1.2). Catalysed by pyrroline-5-carboxylate reductase: proC (OCA5_c09100).

Arginine biosynthesis, ornithine => arginine (module M00844, complete in this genome):
1) Carbamoyl phosphate + L-Ornithine => L-Citrulline. Carbamoyl phosphate + L-Ornithine <=> Orthophosphate + L-Citrulline (R01398, EC 2.1.3.3). Catalysed by ornithine carbamoyltransferase: argF (OCA5_c32930).
2) L-Citrulline + L-Aspartate => N-(L-Arginino)succinate. ATP + L-Citrulline + L-Aspartate <=> AMP + Diphosphate + N-(L-Arginino)succinate (R01954, EC 6.3.4.5). Catalysed by argininosuccinate synthase: argG (OCA5_c02270).
3) N-(L-Arginino)succinate => L-Arginine + Fumarate. N-(L-Arginino)succinate <=> Fumarate + L-Arginine (R01086, EC 4.3.2.1). Catalysed by argininosuccinate lyase: argH (OCA5_c31920).

Cysteine biosynthesis, serine => cysteine (module M00021, complete in this genome):
1) L-Serine => O-Acetyl-L-serine. L-Serine + Acetyl-CoA <=> O-Acetyl-L-serine + CoA (R00586, EC 2.3.1.30). Catalysed by serine O-acetyltransferase: cysE (OCA5_c24730).
2) O-Acetyl-L-serine + Hydrogen sulfide => L-Cysteine. O-Acetyl-L-serine + Hydrogen sulfide <=> L-Cysteine + Acetate (R00897, EC 2.5.1.47). Catalysed by cysteine synthase: cysK1 (OCA5_c18050), cysK2 (OCA5_c19660).

Methionine biosynthesis, aspartate => homoserine => methionine (module M00017, partly present):
1) L-Aspartate => 4-Phospho-L-aspartate. Reaction R00480 (OCA5_c04150), as in step 1 of module M00016.
2) 4-Phospho-L-aspartate => L-Aspartate 4-semialdehyde. Reaction R02291 (asd), as in step 2 of module M00016.
3) L-Aspartate 4-semialdehyde => L-Homoserine. Reaction R01773 (hom), as in step 3 of module M00018. Alternatively: Reaction R01775 (hom), as in step 3 of module M00018.
4) L-Homoserine => O-Succinyl-L-homoserine. Succinyl-CoA + L-Homoserine <=> CoA + O-Succinyl-L-homoserine (R01777, EC 2.3.1.46). Catalysed by homoserine O-acetyltransferase/O-succinyltransferase: OCA5_c10570, metX (OCA5_c31770).
5) O-Succinyl-L-homoserine => L-Cystathionine. Reaction R03260. No gene is listed for this step.
6) From the product of step 3: L-Homoserine => O-Phospho-L-homoserine. Reaction R01771 (thrB), as in step 4 of module M00018.
7) O-Phospho-L-homoserine => L-Cystathionine. Reaction R13363. No gene is listed for this step.
8) L-Cystathionine => L-Homocysteine. L-Cystathionine + H2O <=> L-Homocysteine + Ammonia + Pyruvate (R01286, EC 4.4.1.13). Catalysed by cysteine-S-conjugate beta-lyase: metC (OCA5_c19710).
9) L-Homocysteine => L-Methionine. 5-Methyltetrahydrofolate + L-Homocysteine <=> Tetrahydrofolate + L-Methionine (R00946, EC 2.1.1.13). Catalysed by 5-methyltetrahydrofolate--homocysteine methyltransferase: metH (OCA5_c06930). Alternatively: 5-Methyltetrahydropteroyltri-L-glutamate + L-Homocysteine <=> Tetrahydropteroyltri-L-glutamate + L-Methionine (R04405, EC 2.1.1.14). Catalysed by 5-methyltetrahydropteroyltriglutamate--homocysteine methyltransferase: OCA5_c06710, metE (OCA5_c13230).

Isoleucine biosynthesis, pyruvate => 2-oxobutanoate (module M00535, partly present):
1) Pyruvate => (R)-2-Methylmalate. Reaction R07399. No gene is listed for this step.
2) (R)-2-Methylmalate => 2-Methylmaleate. (R)-2-Methylmalate <=> 2-Methylmaleate + H2O (R03896, EC 4.2.1.35). Catalysed by 3-isopropylmalate/(R)-2-methylmalate dehydratase large subunit: leuC (OCA5_c02460); 3-isopropylmalate/(R)-2-methylmalate dehydratase small subunit: leuD (OCA5_c02440).
3) 2-Methylmaleate => D-erythro-3-Methylmalate. 2-Methylmaleate + H2O <=> D-erythro-3-Methylmalate (R03898, EC 4.2.1.35). Catalysed by 3-isopropylmalate/(R)-2-methylmalate dehydratase large subunit: leuC; 3-isopropylmalate/(R)-2-methylmalate dehydratase small subunit: leuD.
4) D-erythro-3-Methylmalate => 2-Oxobutanoate. 2-Oxobutanoate + CO2 + NADH + H+ <=> D-erythro-3-Methylmalate + NAD+ (R00994, EC 1.1.1.85). Catalysed by 3-isopropylmalate dehydrogenase: leuB (OCA5_c02380).

Further reactions:
* L-Threonine => 2-Oxobutanoate. L-Threonine <=> 2-Oxobutanoate + Ammonia (R00996, EC 4.3.1.19). Catalysed by threonine dehydratase: OCA5_c26290.
* L-Methionine => S-Adenosyl-L-methionine. Orthophosphate + Diphosphate + S-Adenosyl-L-methionine <=> ATP + L-Methionine + H2O (R00177, EC 2.5.1.6). Catalysed by S-adenosylmethionine synthetase: metK (OCA5_c26550).
* S-Adenosyl-L-homocysteine => S-Ribosyl-L-homocysteine. S-Adenosyl-L-homocysteine + H2O <=> S-Ribosyl-L-homocysteine + Adenine (R00194, EC 3.2.2.9). Catalysed by adenosylhomocysteine nucleosidase: OCA5_c06030.
* D-Fructose 1,6-bisphosphate <=> D-Glyceraldehyde 3-phosphate. D-Fructose 1,6-bisphosphate <=> Glycerone phosphate + D-Glyceraldehyde 3-phosphate (R01068, EC 4.1.2.13). Catalysed by fructose-bisphosphate aldolase, class I: fbaB (OCA5_c08040); fructose-bisphosphate aldolase, class II: cbbA (OCA5_pHCG300460).
* Prephenate => Phenylpyruvate. Prephenate <=> Phenylpyruvate + H2O + CO2 (R01373, EC 4.2.1.51). Catalysed by prephenate dehydratase: pheA (OCA5_c06960).
* Phenylpyruvate => L-Phenylalanine. L-Phenylalanine + 2-Oxoglutarate <=> Phenylpyruvate + L-Glutamate (R00694, EC 2.6.1.1, 2.6.1.9). Catalysed by aspartate aminotransferase: aatA (OCA5_c09360); histidinol-phosphate aminotransferase: hisC.
* Prephenate => 3-(4-Hydroxyphenyl)pyruvate. Prephenate + NAD+ <=> 3-(4-Hydroxyphenyl)pyruvate + CO2 + NADH + H+ (R01728, EC 1.3.1.12). Catalysed by cyclohexadieny/prephenate dehydrogenase: tyrC (OCA5_c31800).
* 3-(4-Hydroxyphenyl)pyruvate => L-Tyrosine. L-Tyrosine + 2-Oxoglutarate <=> 3-(4-Hydroxyphenyl)pyruvate + L-Glutamate (R00734, EC 2.6.1.1, 2.6.1.9). Catalysed by aspartate aminotransferase: aatA; histidinol-phosphate aminotransferase: hisC.
* L-Arogenate => L-Tyrosine. L-Arogenate + NAD+ <=> L-Tyrosine + CO2 + NADH + H+ (R00732, EC 1.3.1.43). Catalysed by cyclohexadieny/prephenate dehydrogenase: tyrC.
* L-Arogenate => L-Phenylalanine. L-Arogenate <=> L-Phenylalanine + H2O + CO2 (R00691, EC 4.2.1.51). Catalysed by prephenate dehydratase: pheA.
* D-Ribose 5-phosphate => 5-Phospho-alpha-D-ribose 1-diphosphate. ATP + D-Ribose 5-phosphate <=> AMP + 5-Phospho-alpha-D-ribose 1-diphosphate (R01049, EC 2.7.6.1). Catalysed by ribose-phosphate pyrophosphokinase: prs (OCA5_c09120).
* 3-Methyl-2-oxobutanoic acid => alpha-Isopropylmalate. alpha-Isopropylmalate + CoA <=> Acetyl-CoA + 3-Methyl-2-oxobutanoic acid + H2O (R01213, EC 2.3.3.13). Catalysed by 2-isopropylmalate synthase: OCA5_c15420, leuA (OCA5_c26790).
* alpha-Isopropylmalate => (2R,3S)-3-Isopropylmalate. (2R,3S)-3-Isopropylmalate <=> alpha-Isopropylmalate (R10170, EC 4.2.1.33). Catalysed by 3-isopropylmalate/(R)-2-methylmalate dehydratase large subunit: leuC; 3-isopropylmalate/(R)-2-methylmalate dehydratase small subunit: leuD.
* (2R,3S)-3-Isopropylmalate => 4-Methyl-2-oxopentanoate. (2R,3S)-3-Isopropylmalate + NAD+ <=> 4-Methyl-2-oxopentanoate + CO2 + NADH + H+ (R10052, EC 1.1.1.85). Catalysed by 3-isopropylmalate dehydrogenase: leuB.
* L-Aspartate <=> Oxaloacetate. L-Aspartate + 2-Oxoglutarate <=> Oxaloacetate + L-Glutamate (R00355, EC 2.6.1.1). Catalysed by aspartate aminotransferase: aatA.
* L-Aspartate => L-Asparagine. ATP + L-Aspartate + L-Glutamine + H2O <=> AMP + Diphosphate + L-Asparagine + L-Glutamate (R00578, EC 6.3.5.4). Catalysed by asparagine synthase (glutamine-hydrolysing): OCA5_c06470.
* L-Glutamate => L-Glutamine. ATP + L-Glutamate + Ammonia <=> ADP + Orthophosphate + L-Glutamine (R00253, EC 6.3.1.2). Catalysed by glutamine synthetase: glnA (OCA5_c21170).
* L-Glutamine => L-Glutamate. 2 L-Glutamate + NADP+ <=> L-Glutamine + 2-Oxoglutarate + NADPH + H+ (R00114, EC 1.4.1.13). Catalysed by glutamate synthase (NADPH) large chain: gltB (OCA5_c30170); glutamate synthase (NADPH) small chain: gltD (OCA5_c30180).
* Glycine <=> L-Serine. 5,10-Methylenetetrahydrofolate + Glycine + H2O <=> Tetrahydrofolate + L-Serine (R00945, EC 2.1.2.1). Catalysed by glycine hydroxymethyltransferase: glyA (OCA5_c21580).
* L-Serine => Pyruvate. L-Serine <=> Pyruvate + Ammonia (R00220, EC 4.3.1.19). Catalysed by threonine dehydratase: OCA5_c26290.
* (S)-1-Pyrroline-5-carboxylate => L-Proline. L-Proline + NAD+ <=> (S)-1-Pyrroline-5-carboxylate + NADH + H+ (R01248, EC 1.5.1.2). Catalysed by pyrroline-5-carboxylate reductase: proC.
* O-Phospho-L-serine => L-Cysteine. O-Phospho-L-serine + Hydrogen sulfide <=> L-Cysteine + Orthophosphate (R07274, EC 2.5.1.47). Catalysed by cysteine synthase: cysK1, cysK2.
* L-Histidinol => L-Histidine. L-Histidinol + 2 NAD+ + H2O <=> L-Histidine + 2 NADH + 2 H+ (R01158, EC 1.1.1.23). Catalysed by histidinol dehydrogenase: hisD.
* L-Leucine <=> 4-Methyl-2-oxopentanoate. L-Leucine + 2-Oxoglutarate <=> 4-Methyl-2-oxopentanoate + L-Glutamate (R01090, EC 2.6.1.42). Catalysed by branched-chain amino acid aminotransferase: ilvE, OCA5_c27500.

Modules complete in this genome:
* Valine/isoleucine biosynthesis, pyruvate => valine / 2-oxobutanoate => isoleucine (M00019)
* Serine biosynthesis, glycerate-3P => serine (M00020)
* Cysteine biosynthesis, serine => cysteine (M00021)
* Shikimate pathway, phosphoenolpyruvate + erythrose-4P => chorismate (M00022)
* Tryptophan biosynthesis, chorismate => tryptophan (M00023)
* Histidine biosynthesis, PRPP => histidine (M00026)
* Ornithine biosynthesis, glutamate => ornithine (M00028)
* Citrate cycle, first carbon oxidation, oxaloacetate => 2-oxoglutarate (M00010)
* Glycolysis, core module involving three-carbon compounds (M00002)
* PRPP biosynthesis, ribose-5P => PRPP (M00005)
* Pentose phosphate pathway, non-oxidative phase, fructose-6P => ribose-5P (M00007)
* Proline biosynthesis, glutamate => proline (M00015)
* Lysine biosynthesis, succinyl-DAP pathway, aspartate => lysine (M00016)
* Threonine biosynthesis, aspartate => homoserine => threonine (M00018)
* Isoleucine biosynthesis, threonine => 2-oxobutanoate => isoleucine (M00570)
* Leucine biosynthesis, 2-oxoisovalerate => 2-oxoisocaproate (M00432)
* Arginine biosynthesis, ornithine => arginine (M00844)
